One subsystem of Path2Models BMID000000141496, a genome-scale metabolic model of Leadbetterella byssophila (strain DSM 17132 / KACC 11308 / 4M15): 2 reactions and 2 genes.
The model assigns no subsystems; reactions are grouped by the KEGG pathway of their KEGG reaction, so a group may be only a fragment of its pathway. Arrows are two-way because the pipeline did not curate directions.

1. L-tyrosine:2-oxoglutarate aminotransferase, EC 2.6.1.1, 2.6.1.5, 2.6.1.57, 2.6.1.9
   2-oxoglutarate + L-tyrosine zwitterion ⇌ 3-(4-hydroxyphenyl)pyruvate + L-glutamate  (intracellular)
   Genes: Lbys_2637 or Lbys_0732
   KEGG R00734

2. L-Tyrosine:oxygen oxidoreductase (deaminating), EC 1.4.3.2
   H(+) + H2O + dioxygen + L-tyrosine zwitterion ⇌ H(+) + NH4(+) + 3-(4-hydroxyphenyl)pyruvate + hydrogen peroxide  (intracellular)
   Genes: Lbys_0732 or Lbys_2637
   KEGG R00729

Subsystem: Isoquinoline alkaloid biosynthesis